Path2Models BMID000000142510: Pentose phosphate pathway
Organism: Simiduia agarivorans (strain DSM 21679 / JCM 13881 / BCRC 17597 / SA1)
21 reactions and 24 genes.
The model assigns no subsystems; reactions are grouped by the KEGG pathway of their KEGG reaction, so a group may be only a fragment of its pathway. Arrows are two-way because the pipeline did not curate directions.

1. D-fructose-1,6-bisphosphate D-glyceraldehyde-3-phosphate-lyase (glycerone-phosphate-forming) (MNXR2184_i), EC 4.1.2.13
   D-fructofuranose 1,6-bisphosphate(4-) ⇌ D-glyceraldehyde 3-phosphate + glycerone phosphate  (intracellular)
   Genes: M5M_13745

2. 2-dehydro-3-deoxy-D-gluconate-6-phosphate D-glyceraldehyde-3-phosphate-lyase (MNXR1488_i), EC 4.1.2.-, 4.1.2.14
   pyruvate + D-glyceraldehyde 3-phosphate ⇌ 2-dehydro-3-deoxy-6-phosphonato-D-gluconate(3-)  (intracellular)
   Genes: M5M_19495

3. ATP:2-dehydro-3-deoxy-D-gluconate 6-phosphotransferase (MNXR1485_i), EC 2.7.1.45
   H(+) + 2-dehydro-3-deoxy-6-phosphonato-D-gluconate(3-) + ADP ⇌ ATP + 2-dehydro-3-deoxy-D-gluconate  (intracellular)
   Genes: M5M_08125 or M5M_10305 or M5M_10430 or M5M_16900

4. 6-Phospho-D-gluconate hydro-lyase(2-dehydro-3-deoxy-6-phospho-D-gluconate-forming) (MNXR1874_i), EC 4.2.1.12
   H2O + 2-dehydro-3-deoxy-6-phosphonato-D-gluconate(3-) ⇌ 6-phosphonatooxy-D-gluconate  (intracellular)
   Genes: M5M_19485

5. 6-phospho-D-gluconate:NADP+ 2-oxidoreductase (decarboxylating) (MNXR2793_i), EC 1.1.1.-, 1.1.1.44
   CO(2) + D-ribulose 5-phosphate(2-) + NADPH ⇌ 6-phosphonatooxy-D-gluconate + NADP(+)  (intracellular)
   Genes: M5M_15980

6. 6-Phospho-D-glucono-1,5-lactone lactonohydrolase (MNXR4190_i), EC 3.1.1.31
   H2O + 6-O-phosphono-D-glucono-1,5-lactone ⇌ H(+) + 6-phosphonatooxy-D-gluconate  (intracellular)
   Genes: M5M_19480

7. ATP:D-Gluconate 6-phosphotransferase (MNXR2794_i), EC 2.7.1.12
   H(+) + 6-phosphonatooxy-D-gluconate + ADP ⇌ ATP + D-gluconate  (intracellular)
   Genes: M5M_04030

8. D-Glucono-1,5-lactone lactonohydrolase (MNXR5689_i), EC 3.1.1.17
   H2O + D-glucono-1,5-lactone ⇌ H(+) + D-gluconate  (intracellular)
   Genes: M5M_17015

9. D-glucose-6-phosphate:NADP+ 1-oxidoreductase (MNXR2456_i), EC 1.1.1.49
   H(+) + 6-O-phosphono-D-glucono-1,5-lactone + NADPH ⇌ NADP(+) + beta-D-glucose 6-phosphate(2-)  (intracellular)
   Genes: M5M_19475

10. alpha-D-Glucose 6-phosphate ketol-isomerase (MNXR6501_i), EC 5.1.3.15, 5.3.1.9
   alpha-D-glucose 6-phosphate(2-) ⇌ beta-D-glucose 6-phosphate(2-)  (intracellular)
   Genes: M5M_12010 or M5M_16620 or M5M_16805 or M5M_19445 or M5M_03540

11. Sedoheptulose-7-phosphate:D-glyceraldehyde-3-phosphate glycolaldehyde transferase (MNXR56324_i), EC 2.2.1.1
   sedoheptulose 7-phosphate(2-) + D-glyceraldehyde 3-phosphate ⇌ D-xylulose 5-phosphate(2-) + D-ribose 5-phosphate  (intracellular)
   Genes: M5M_13720

12. ATP:D-ribose-5-phosphate diphosphotransferase (MNXR55861_i), EC 2.7.6.1
   H(+) + AMP + 5-phosphoribosyl diphosphate ⇌ ATP + D-ribose 5-phosphate  (intracellular)
   Genes: M5M_09335

13. D-ribose-5-phosphate aldose-ketose-isomerase (MNXR55894_i), EC 5.3.1.20, 5.3.1.6
   D-ribulose 5-phosphate(2-) ⇌ D-ribose 5-phosphate  (intracellular)
   Genes: M5M_14130

14. D-Ribose 1,5-phosphomutase (MNXR55844_i), EC 5.4.2.2, 5.4.2.7
   alpha-D-ribose 1-phosphate(2-) ⇌ D-ribose 5-phosphate  (intracellular)
   Genes: M5M_12800

15. D-Ribulose-5-phosphate 3-epimerase (MNXR4653_i), EC 5.1.3.1
   D-xylulose 5-phosphate(2-) ⇌ D-ribulose 5-phosphate(2-)  (intracellular)
   Genes: M5M_15470

16. D-Fructose 6-phosphate:D-glyceraldehyde-3-phosphate glycolaldehyde transferase (MNXR35646_i), EC 2.2.1.1
   D-xylulose 5-phosphate(2-) + D-erythrose 4-phosphate(2-) ⇌ D-glyceraldehyde 3-phosphate + beta-D-fructofuranose 6-phosphate(2-)  (intracellular)
   Genes: M5M_13720

17. sedoheptulose-7-phosphate:D-glyceraldehyde-3-phosphate glyceronetransferase (MNXR35645_i), EC 2.2.1.2
   D-erythrose 4-phosphate(2-) + beta-D-fructofuranose 6-phosphate(2-) ⇌ sedoheptulose 7-phosphate(2-) + D-glyceraldehyde 3-phosphate  (intracellular)
   Genes: M5M_18890

18. ATP:D-fructose-6-phosphate 1-phosphotransferase (MNXR39694_i), EC 2.7.1.11
   H(+) + D-fructofuranose 1,6-bisphosphate(4-) + ADP ⇌ ATP + beta-D-fructofuranose 6-phosphate(2-)  (intracellular)
   Genes: M5M_07165

19. alpha-D-Glucose 6-phosphate ketol-isomerase (MNXR35757_i), EC 5.3.1.9
   beta-D-fructofuranose 6-phosphate(2-) ⇌ alpha-D-glucose 6-phosphate(2-)  (intracellular)
   Genes: M5M_12010 or M5M_16620 or M5M_16805 or M5M_19445

20. D-Fructose-1,6-bisphosphate 1-phosphohydrolase (MNXR39683_i), EC 3.1.3.11
   H2O + D-fructofuranose 1,6-bisphosphate(4-) ⇌ beta-D-fructofuranose 6-phosphate(2-) + phosphate  (intracellular)
   Genes: M5M_07165

21. ADP:D-fructose-6-phosphate 1-phosphotransferase (MNXR39702_i), EC 2.7.1.146
   H(+) + AMP + D-fructofuranose 1,6-bisphosphate(4-) ⇌ ADP + beta-D-fructofuranose 6-phosphate(2-)  (intracellular)
   Genes: M5M_07165

Genes: M5M_13745, M5M_07165, M5M_12010, M5M_16620, M5M_16805, M5M_19445, M5M_03540, M5M_19495, M5M_09335, M5M_13720, M5M_14130, M5M_15470, M5M_15980, M5M_19480, M5M_19475, M5M_08125, M5M_10305, M5M_10430, M5M_16900, M5M_19485, M5M_04030, M5M_17015, M5M_18890, M5M_12800